One subsystem of AGORA2 Bifidobacterium breve MCC 1454, a genome-scale metabolic model of Bifidobacterium breve MCC 1454, version 2.01: 14 reactions and 13 genes.

1. aldehyde dehydrogenase (aminoacetaldehyde, nad[c]), EC 1.2.1.3
   Aminoacetaldehyde + H2O + NAD+ <-> Glycine + 2 H+ + NADH  (cytosol)
   Genes: BBM1454_RS03745

2. acetaldehyde dehydrogenase (acetylating), EC 1.2.1.10
   Acetaldehyde + CoA + NAD+ <-> Acetyl-CoA + H+ + NADH  (cytosol)
   Genes: BBM1454_RS02735

3. Acetyl-CoA:carbon-dioxide ligase (ADP-forming), EC 6.4.1.2
   Acetyl-CoA + Carboxybiotin-carboxyl-carrier protein -> Holocarboxylase (biotin covalent bound to Lys residue of apoC) + Malonyl-CoA  (cytosol)
   Genes: BBM1454_RS03135 and BBM1454_RS03135

4. phosphotransacetylase, EC 2.3.1.8
   Acetyl-CoA + phosphate <-> Acetyl phosphate + CoA  (cytosol)
   Genes: BBM1454_RS04820

5. acetate kinase, EC 2.7.2.1
   Acetate + ATP <-> Acetyl phosphate + ADP  (cytosol)
   Genes: BBM1454_RS04815

6. acylphosphatase (2), EC 3.6.1.7
   Acetyl phosphate + H2O -> Acetate + H+ + phosphate  (cytosol)
   Genes: BBM1454_RS07385

7. 2-Oxogluterate synthase, EC 1.2.4.2, 1.8.1.4, 2.3.1.61
   CO2 + NADH + Succinyl-CoA -> 2-Oxoglutarate + CoA + NAD+  (cytosol)
   Genes: BBM1454_RS04255

8. alcohol dehydrogenase (glycerol), EC 1.1.1.1
   D-Glyceraldehyde + H+ + NADH <-> Glycerol + NAD+  (cytosol)
   Genes: BBM1454_RS02735

9. Lactoylglutathione Lyase, EC 4.4.1.5
   Reduced glutathione + methylglyoxal -> (R)-S-lactoylglutathionate(1-)  (cytosol)
   Genes: BBM1454_RS05240

10. L-Lactate dehydrogenase, irreversible
   2 Ferricytochrome c + L-lactate -> 2 Ferrocytochrome C + 2 H+ + Pyruvate  (cytosol)
   Genes: BBM1454_RS07320 or BBM1454_RS06085

11. pyruvate formate lyase, EC 2.3.1.54
   CoA + Pyruvate -> Acetyl-CoA + Formate  (cytosol)
   Genes: BBM1454_RS04910 or BBM1454_RS04915

12. L-Lactate dehydrogenase (ubiquinone), EC 1.1.2.3
   L-lactate + Ubiquinone-8 -> Pyruvate + Ubiquinol-8  (cytosol)
   Genes: BBM1454_RS06085 or BBM1454_RS07320

13. L-Lactate dehydrogenase (menaquinone), EC 1.1.2.3
   L-lactate + Menaquinone 8 -> Menaquinol 8 + Pyruvate  (cytosol)
   Genes: BBM1454_RS06085 or BBM1454_RS07320

14. phosphoenolpyruvate carboxylase, reversible, EC 4.1.1.31
   H+ + Oxaloacetate + phosphate <-> CO2 + H2O + Phosphoenolpyruvate  (cytosol)
   Genes: BBM1454_RS01230

Genes: BBM1454_RS03745, BBM1454_RS02735, BBM1454_RS03135, BBM1454_RS04815, BBM1454_RS07385, BBM1454_RS04255, BBM1454_RS05240, BBM1454_RS07320, BBM1454_RS06085, BBM1454_RS04910, BBM1454_RS04915, BBM1454_RS01230, BBM1454_RS04820

Subsystem: Pyruvate metabolism